BiGGr 562_58367: Transport, Inner Membrane (part 1 of 2)
Organism: Escherichia coli (genome 562.58367)
301 reactions and 280 genes.
The model file names no subsystems; reactions are grouped by the subsystem or pathway that their identifiers have in BiGG, VMH, KEGG or MetaCyc, so a group may be only a fragment of its pathway.

- phosphonatoenolpyruvate [cytosol] + sucrose [periplasm] → pyruvate [cytosol] + sucrose 6(F)-phosphate(2-) [cytosol]. sucrose transport via PEP:Pyr  (periplasm), encoded by LNFEKHMA_01327 and LNFEKHMA_01325 and LNFEKHMA_01326 and LNFEKHMA_01340.
- hydron [periplasm] + pyruvate [periplasm] ⇌ hydron [cytosol] + pyruvate [cytosol]. pyruvate reversible transport via proton symport (periplasm), no gene assigned.
- 2-oxoglutarate(2-) [periplasm] + hydron [periplasm] ⇌ 2-oxoglutarate(2-) [cytosol] + hydron [cytosol]. 2-oxoglutarate reversible transport via symport (periplasm), encoded by LNFEKHMA_01502.
- hydron [periplasm] + L-tryptophan zwitterion [periplasm] ⇌ hydron [cytosol] + L-tryptophan zwitterion [cytosol]. L-tryptophan reversible transport via proton symport (periplasm), encoded by LNFEKHMA_02063 or LNFEKHMA_02960 or LNFEKHMA_03438.
- hydron [periplasm] + L-tyrosine [periplasm] ⇌ hydron [cytosol] + L-tyrosine [cytosol]. L-tyrosine reversible transport via proton symport (periplasm), encoded by LNFEKHMA_00807 or LNFEKHMA_03438.
- hydron [periplasm] + xanthosine [periplasm] ⇌ hydron [cytosol] + xanthosine [cytosol]. Xanthosine transport via proton symport (periplasm), encoded by LNFEKHMA_01315.
- acetoacetate [periplasm] + hydron [periplasm] ⇌ acetoacetate [cytosol] + hydron [cytosol]. acetoacetate transport via proton symport  (periplasm), encoded by LNFEKHMA_01128.
- aldehydo-L-arabinose [periplasm] + hydron [periplasm] ⇌ aldehydo-L-arabinose [cytosol] + hydron [cytosol]. L-arabinose transport via proton symport (periplasm), encoded by LNFEKHMA_01754.
- aldehydo-L-arabinose [cytosol] + hydron [periplasm] → aldehydo-L-arabinose [periplasm] + hydron [cytosol]. L-arabinose transport via proton antiport (periplasm), encoded by LNFEKHMA_00423.
- aldehydo-L-arabinose [periplasm] + ATP(4-) [cytosol] + H2O [cytosol] → ADP(3-) [cytosol] + aldehydo-L-arabinose [cytosol] + hydron [cytosol] + phosphate [cytosol]. L-arabinose transport via ABC system (periplasm) (EC 3.6.3.17), encoded by LNFEKHMA_00799 and LNFEKHMA_00801 and LNFEKHMA_00800.
- adenine [periplasm] + hydron [periplasm] ⇌ adenine [cytosol] + hydron [cytosol]. adenine transport via proton symport (reversible) (periplasm), encoded by LNFEKHMA_03017 or LNFEKHMA_02955 or LNFEKHMA_03006.
- 1-(5-hydroxy-2-oxo-2,3-dihydroimidazol-4-yl)urea [periplasm] + hydron [periplasm] ⇌ 1-(5-hydroxy-2-oxo-2,3-dihydroimidazol-4-yl)urea [cytosol] + hydron [cytosol]. allantoin transport in via proton symport (periplasm), encoded by LNFEKHMA_03821.
- L-asparagine [periplasm] + hydron [periplasm] ⇌ L-asparagine [cytosol] + hydron [cytosol]. L-asparagine reversible transport via proton symport (periplasm), encoded by LNFEKHMA_00349.
- alpha-L-fucose [periplasm] + hydron [periplasm] ⇌ alpha-L-fucose [cytosol] + hydron [cytosol]. L-fucose transport via proton symport (periplasm), encoded by LNFEKHMA_01713.
- galactarate(2-) [periplasm] + hydron [periplasm] ⇌ galactarate(2-) [cytosol] + hydron [cytosol]. D-galactarte transport via proton symport, reversible (periplasm), encoded by LNFEKHMA_01701 or LNFEKHMA_02029.
- acetate [periplasm] + hydron [periplasm] ⇌ acetate [cytosol] + hydron [cytosol]. acetate reversible transport via proton symport (periplasm), encoded by LNFEKHMA_03342.
- 2-dehydro-3-deoxy-D-gluconate [periplasm] + hydron [periplasm] ⇌ 2-dehydro-3-deoxy-D-gluconate [cytosol] + hydron [cytosol]. 2-dehydro-3-deoxy-D-gluconate transport via proton symport, reversible (periplasm), encoded by LNFEKHMA_02758.
- butyrate [periplasm] + hydron [periplasm] ⇌ butyrate [cytosol] + hydron [cytosol]. Butyrate transport via proton symport, reversible (periplasm), encoded by LNFEKHMA_01128.
- (R)-carnitine [periplasm] + hydron [periplasm] ⇌ (R)-carnitine [cytosol] + hydron [cytosol]. L-carnitine outward transport (H+ antiport), encoded by LNFEKHMA_02551.
- (S)-carnitine [periplasm] + hydron [periplasm] ⇌ (S)-carnitine [cytosol] + hydron [cytosol]. D-carnitine outward transport (H+ antiport), encoded by LNFEKHMA_02551.
- (S)-carnitine [cytosol] + (R)-carnitine [periplasm] → (S)-carnitine [periplasm] + (R)-carnitine [cytosol]. L-carnitine/D-carnitine antiporter (periplasm), encoded by LNFEKHMA_03369.
- ATP(4-) [cytosol] + (S)-carnitine [periplasm] + H2O [cytosol] → ADP(3-) [cytosol] + (S)-carnitine [cytosol] + hydron [cytosol] + phosphate [cytosol]. D-carnitine transport via ABC system (periplasm), encoded by LNFEKHMA_01587 and LNFEKHMA_01585 and LNFEKHMA_01586.
- (E)-4-(trimethylammonio)but-2-enoate [periplasm] + hydron [periplasm] ⇌ (E)-4-(trimethylammonio)but-2-enoate [cytosol] + hydron [cytosol]. cronobetaine outward transport (H+ antiport), encoded by LNFEKHMA_02551.
- hydron [periplasm] + phenylacetaldehyde [periplasm] ⇌ hydron [cytosol] + phenylacetaldehyde [cytosol]. phenylacetaldehyde reversible transport via proton symport (periplasm), no gene assigned.
- hydron [periplasm] + (S)-lactate [periplasm] ⇌ hydron [cytosol] + (S)-lactate [cytosol]. L-lactate reversible transport via proton symport (periplasm), encoded by LNFEKHMA_03068 or LNFEKHMA_01884.
- hydron [periplasm] + L-idonate [periplasm] ⇌ hydron [cytosol] + L-idonate [cytosol]. L-idonate transport via proton symport, reversible (periplasm) (EC 3.6.3), encoded by LNFEKHMA_03185.
- hydron [cytosol] + 3H-indole [cytosol] → hydron [periplasm] + 3H-indole [periplasm]. Indole transport via proton symport, irreversible (periplasm), encoded by LNFEKHMA_02167 and LNFEKHMA_02166 and LNFEKHMA_01942.
- 2 hydron [periplasm] + succinate(2-) [periplasm] → 2 hydron [cytosol] + succinate(2-) [cytosol]. succinate transport via proton symport (2 H) (periplasm), encoded by LNFEKHMA_03149 or LNFEKHMA_03342.
- hydron [periplasm] + L-proline [periplasm] ⇌ hydron [cytosol] + L-proline [cytosol]. L-proline reversible transport via proton symport (periplasm), encoded by LNFEKHMA_02551 or LNFEKHMA_03712.
- D-fructofuranuronate [periplasm] + hydron [periplasm] ⇌ D-fructofuranuronate [cytosol] + hydron [cytosol]. D-fructuronate transport via proton symport, reversible (periplasm), encoded by LNFEKHMA_03247.
- D-glycerate [periplasm] + hydron [periplasm] ⇌ D-glycerate [cytosol] + hydron [cytosol]. D-glycerate transport via proton symport, reversible (periplasm), encoded by LNFEKHMA_02029 or LNFEKHMA_01701.
- L-glutamate(1-) [periplasm] + hydron [periplasm] ⇌ L-glutamate(1-) [cytosol] + hydron [cytosol]. L-glutamate transport via proton symport, reversible (periplasm), encoded by LNFEKHMA_02586.
- gamma-aminobutyric acid [cytosol] + L-glutamate(1-) [periplasm] ⇌ gamma-aminobutyric acid [periplasm] + L-glutamate(1-) [cytosol]. 4-aminobutyrate/glutamate antiport (periplasm), encoded by LNFEKHMA_00388.
- gamma-aminobutyric acid [periplasm] + hydron [periplasm] → gamma-aminobutyric acid [cytosol] + hydron [cytosol]. 4-aminobutyrate transport in via proton symport (periplasm), encoded by LNFEKHMA_01571.
- trans-3-coumarate [periplasm] + hydron [periplasm] ⇌ trans-3-coumarate [cytosol] + hydron [cytosol]. 3-hydroxycinnamic acid transport via proton symport, reversible (periplasm), encoded by LNFEKHMA_03665.
- hydron [periplasm] + L-histidine zwitterion [periplasm] ⇌ hydron [cytosol] + L-histidine zwitterion [cytosol]. L-histidine reversible transport via proton symport (periplasm), encoded by LNFEKHMA_03438.
- aldehydo-D-galacturonate [periplasm] + hydron [periplasm] ⇌ aldehydo-D-galacturonate [cytosol] + hydron [cytosol]. D-galacturonate transport via proton symport, reversible (periplasm), encoded by LNFEKHMA_02000.
- D-gluconate [periplasm] + hydron [periplasm] ⇌ D-gluconate [cytosol] + hydron [cytosol]. D-gluconate transport via proton symport, reversible (periplasm), encoded by LNFEKHMA_03247 or LNFEKHMA_02337 or LNFEKHMA_02318 or LNFEKHMA_03185.
- D-glucarate(2-) [periplasm] + hydron [periplasm] ⇌ D-glucarate(2-) [cytosol] + hydron [cytosol]. D-glucarate transport via proton symport, reversible (periplasm), encoded by LNFEKHMA_02029 or LNFEKHMA_01701.
- hydron [periplasm] + 3-phenylpropionate [periplasm] ⇌ hydron [cytosol] + 3-phenylpropionate [cytosol]. 3-phenylpropionate transport via proton symport, reversible (periplasm), encoded by LNFEKHMA_01451.
- D-glucopyranuronate [periplasm] + hydron [periplasm] ⇌ D-glucopyranuronate [cytosol] + hydron [cytosol]. D-glucuronate transport via proton symport, reversible (periplasm), encoded by LNFEKHMA_02758 or LNFEKHMA_02000.
- glycolate [periplasm] + hydron [periplasm] ⇌ glycolate [cytosol] + hydron [cytosol]. glycolate transport via proton symport, reversible (periplasm), encoded by LNFEKHMA_03068 or LNFEKHMA_01884.
- 3-(3-hydroxyphenyl)propanoate [periplasm] + hydron [periplasm] ⇌ 3-(3-hydroxyphenyl)propanoate [cytosol] + hydron [cytosol]. 3-(3-hydroxyphenyl)propionate transport via proton symport, reversible (periplasm), encoded by LNFEKHMA_03665.
- hydron [periplasm] + hexanoate [periplasm] ⇌ hydron [cytosol] + hexanoate [cytosol]. hexanoate transport via proton symport, reversible (periplasm), encoded by LNFEKHMA_01128.
- hydron [periplasm] + (R)-lactate [periplasm] ⇌ hydron [cytosol] + (R)-lactate [cytosol]. D-lactate transport via proton symport (periplasm), encoded by LNFEKHMA_03068 or LNFEKHMA_01884.
- hydron [periplasm] + L-phenylalanine zwitterion [periplasm] ⇌ hydron [cytosol] + L-phenylalanine zwitterion [cytosol]. L-phenylalanine reversible transport via proton symport (periplasm), encoded by LNFEKHMA_03887 or LNFEKHMA_03438.
- 5-dehydro-D-gluconate [periplasm] + hydron [periplasm] ⇌ 5-dehydro-D-gluconate [cytosol] + hydron [cytosol]. 5-Dehydro-D-gluconate transport via proton symport, reversible (periplasm), encoded by LNFEKHMA_03185.
- S-methyl-5-thio-D-ribofuranose [cytosol] + hydron [cytosol] → S-methyl-5-thio-D-ribofuranose [periplasm] + hydron [periplasm]. 5-Methylthio-D-ribose transport via proton symport (periplasm), no gene assigned.
- hydron [periplasm] + thymidine [periplasm] → hydron [cytosol] + thymidine [cytosol]. thymidine transport in via proton symport (periplasm), encoded by LNFEKHMA_01874 or LNFEKHMA_01303.
- 3-hydroxypropionate [cytosol] + hydron [cytosol] → 3-hydroxypropionate [periplasm] + hydron [periplasm]. 3-hydroxypropionate transport via proton symport (periplasm), no gene assigned.
- hydron [periplasm] + D-xylopyranose [periplasm] → hydron [cytosol] + D-xylopyranose [cytosol]. D-xylose transport in via proton symport (periplasm), encoded by LNFEKHMA_02636.
- N-(4-aminobenzoyl)-L-glutamate [periplasm] + hydron [periplasm] ⇌ N-(4-aminobenzoyl)-L-glutamate [cytosol] + hydron [cytosol]. p-aminobenzoyl glutamate:H+ symporter, encoded by LNFEKHMA_00230.
- hydron [periplasm] + uridine [periplasm] → hydron [cytosol] + uridine [cytosol]. uridine transport in via proton symport (periplasm), encoded by LNFEKHMA_01315.
- hydron [periplasm] + L-xylulose [periplasm] → hydron [cytosol] + L-xylulose [cytosol]. L-xylulose transport in via proton symport (periplasm), encoded by LNFEKHMA_03097 and LNFEKHMA_03096 and LNFEKHMA_03095.
- N-acetyl-beta-neuraminate [periplasm] + hydron [periplasm] → N-acetyl-beta-neuraminate [cytosol] + hydron [cytosol]. N-acetylneuraminate proton symport (periplasm), encoded by LNFEKHMA_02127.
- adenosine [periplasm] + hydron [periplasm] → adenosine [cytosol] + hydron [cytosol]. adenosine transport in via proton symport (periplasm), encoded by LNFEKHMA_01874 or LNFEKHMA_01303.
- L-aspartate(1-) [periplasm] + hydron [periplasm] → L-aspartate(1-) [cytosol] + hydron [cytosol]. L-aspartate transport in via proton symport (periplasm), encoded by LNFEKHMA_02586.
- L-aspartate(1-) [periplasm] + succinate(2-) [cytosol] ⇌ L-aspartate(1-) [cytosol] + succinate(2-) [periplasm]. succinate:aspartate antiporter (periplasm), encoded by LNFEKHMA_02522 or LNFEKHMA_02538 or LNFEKHMA_03936.
- L-aspartate(1-) [periplasm] ⇌ L-aspartate(1-) [cytosol]. L-aspartate uptake via facillitated diffusion, encoded by LNFEKHMA_00090.
- fumarate(2-) [periplasm] + succinate(2-) [cytosol] ⇌ fumarate(2-) [cytosol] + succinate(2-) [periplasm]. succinate:fumarate antiporter (periplasm), encoded by LNFEKHMA_02538 or LNFEKHMA_03936 or LNFEKHMA_02522.
- fumarate(2-) [periplasm] ⇌ fumarate(2-) [cytosol]. fumarate transport via diffusion in (periplasm), encoded by LNFEKHMA_00090.
- succinate(2-) [cytosol] + L-tartrate(2-) [periplasm] ⇌ succinate(2-) [periplasm] + L-tartrate(2-) [cytosol]. Tartrate/succinate antiporter (periplasm), encoded by LNFEKHMA_01970.
- 3 hydron [periplasm] + succinate(2-) [periplasm] → 3 hydron [cytosol] + succinate(2-) [cytosol]. Succintate transport via proton symport (3 H) (periplasm), encoded by LNFEKHMA_02538 or LNFEKHMA_02522.
- citrate(3-) [periplasm] + succinate(2-) [cytosol] → citrate(3-) [cytosol] + succinate(2-) [periplasm]. Citrate transport via succinate antiport (periplasm), encoded by LNFEKHMA_03927.
- citrate(3-) [cytosol] + hydron [periplasm] → citrate(3-) [periplasm] + hydron [cytosol]. citrate transport out via proton antiport (periplasm), no gene assigned.
- (S)-malate(2-) [periplasm] + succinate(2-) [cytosol] ⇌ (S)-malate(2-) [cytosol] + succinate(2-) [periplasm]. succinate:malate antiporter (periplasm), encoded by LNFEKHMA_02522 or LNFEKHMA_02538 or LNFEKHMA_03936.
- hydron [periplasm] + (S)-malate(2-) [cytosol] → hydron [cytosol] + (S)-malate(2-) [periplasm]. L-malate transport out via proton antiport (periplasm), no gene assigned.
- 2 hydron [periplasm] + (S)-malate(2-) [periplasm] → 2 hydron [cytosol] + (S)-malate(2-) [cytosol]. Malate transport via proton symport (2 H) (periplasm), encoded by LNFEKHMA_03149.
- 3 hydron [periplasm] + (S)-malate(2-) [periplasm] → 3 hydron [cytosol] + (S)-malate(2-) [cytosol]. Malate transport via proton symport (3 H) (periplasm), encoded by LNFEKHMA_02538 or LNFEKHMA_02522.
- succinate(2-) [cytosol] + D-tartrate(2-) [periplasm] ⇌ succinate(2-) [periplasm] + D-tartrate(2-) [cytosol]. succinate:D-tartrate antiporter (periplasm), encoded by LNFEKHMA_02538.
- succinate(2-) [periplasm] ⇌ succinate(2-) [cytosol]. succinate transport via diffusion in (periplasm), encoded by LNFEKHMA_00090.
- L-aspartate(1-) [periplasm] + 2 hydron [periplasm] → L-aspartate(1-) [cytosol] + 2 hydron [cytosol]. Aspartate transport via proton symport (2 H) (periplasm), encoded by LNFEKHMA_03149.
- L-aspartate(1-) [periplasm] + 3 hydron [periplasm] → L-aspartate(1-) [cytosol] + 3 hydron [cytosol]. L-asparate transport via proton symport (3 H) (periplasm), encoded by LNFEKHMA_02522 or LNFEKHMA_02538.
- 2'-deoxyguanosine [periplasm] + hydron [periplasm] → 2'-deoxyguanosine [cytosol] + hydron [cytosol]. deoxyguanosine transport in via proton symport (periplasm), encoded by LNFEKHMA_01874.
- 2'-deoxyinosine [periplasm] + hydron [periplasm] → 2'-deoxyinosine [cytosol] + hydron [cytosol]. deoxyinosine transport in via proton symport (periplasm), encoded by LNFEKHMA_01874.
- 2'-deoxyuridine [periplasm] + hydron [periplasm] → 2'-deoxyuridine [cytosol] + hydron [cytosol]. deoxyuridine transport in via proton symport (periplasm), encoded by LNFEKHMA_01303 or LNFEKHMA_01874.
- alpha-D-galactose [periplasm] + hydron [periplasm] → alpha-D-galactose [cytosol] + hydron [cytosol]. D-galactose transport in via proton symport (periplasm), encoded by LNFEKHMA_01853.
- fumarate(2-) [periplasm] + 2 hydron [periplasm] → fumarate(2-) [cytosol] + 2 hydron [cytosol]. Fumarate transport via proton symport (2 H) (periplasm), encoded by LNFEKHMA_03149.
- fumarate(2-) [periplasm] + 3 hydron [periplasm] → fumarate(2-) [cytosol] + 3 hydron [cytosol]. Fumarate transport via proton symport (3 H) (periplasm), encoded by LNFEKHMA_02522 or LNFEKHMA_02538 or LNFEKHMA_03936.
- cytosine [periplasm] + hydron [periplasm] → cytosine [cytosol] + hydron [cytosol]. cytosine transport in via proton symport (periplasm), encoded by LNFEKHMA_03647.
- cyanate [periplasm] + hydron [periplasm] → cyanate [cytosol] + hydron [cytosol]. Cyanate transport via proton symport (periplasm), encoded by LNFEKHMA_03653.
- cytidine [periplasm] + hydron [periplasm] → cytidine [cytosol] + hydron [cytosol]. cytidine transport in via proton symport (periplasm), encoded by LNFEKHMA_01303 or LNFEKHMA_01874.
- 2'-deoxyadenosine [periplasm] + hydron [periplasm] → 2'-deoxyadenosine [cytosol] + hydron [cytosol]. deoxyadenosine transport in via proton symport (periplasm), encoded by LNFEKHMA_01303 or LNFEKHMA_01874.
- 2'-deoxycytidine [periplasm] + hydron [periplasm] → 2'-deoxycytidine [cytosol] + hydron [cytosol]. deoxycytidine transport in via proton symport (periplasm), encoded by LNFEKHMA_01303 or LNFEKHMA_01874.
- cadaverine(2+) [cytosol] + hydron [periplasm] + L-lysinium(1+) [periplasm] → cadaverine(2+) [periplasm] + hydron [cytosol] + L-lysinium(1+) [cytosol]. Lysine/Cadaverine antiporter (periplasm), encoded by LNFEKHMA_02528.
- hydron [periplasm] + L-lysinium(1+) [cytosol] → hydron [cytosol] + L-lysinium(1+) [periplasm]. L-lysine transport out via proton antiport (cytoplasm to periplasm), encoded by LNFEKHMA_01836 or LNFEKHMA_04249.
- ATP(4-) [cytosol] + H2O [cytosol] + L-lysinium(1+) [periplasm] → ADP(3-) [cytosol] + hydron [cytosol] + L-lysinium(1+) [cytosol] + phosphate [cytosol]. L-lysine transport via ABC system (periplasm) (EC 3.6.3.21), encoded by LNFEKHMA_01218 and LNFEKHMA_01216 and LNFEKHMA_01220 and LNFEKHMA_01217.
- hydron [periplasm] + L-lysinium(1+) [periplasm] → hydron [cytosol] + L-lysinium(1+) [cytosol]. L-lysine transport in via proton symport (periplasm), encoded by LNFEKHMA_01059.
- enterobactin [cytosol] + hydron [periplasm] → enterobactin [periplasm] + hydron [cytosol]. enterochelin transport (secretion), encoded by LNFEKHMA_03905.
- hydron [periplasm] + 1,4-butanediammonium [periplasm] → hydron [cytosol] + 1,4-butanediammonium [cytosol]. putrescine transport in via proton symport, encoded by LNFEKHMA_04002 or LNFEKHMA_00189 or LNFEKHMA_00912.
- L-ornithinium(1+) [cytosol] + 1,4-butanediammonium [periplasm] ⇌ L-ornithinium(1+) [periplasm] + 1,4-butanediammonium [cytosol]. putrescine/ornithine antiporter (periplasm), encoded by LNFEKHMA_04002.
- ATP(4-) [cytosol] + H2O [cytosol] + L-ornithinium(1+) [periplasm] → ADP(3-) [cytosol] + hydron [cytosol] + L-ornithinium(1+) [cytosol] + phosphate [cytosol]. ornithine transport via ABC system (periplasm) (EC 3.6.3.21), encoded by LNFEKHMA_01217 and LNFEKHMA_01218 and LNFEKHMA_01216 and LNFEKHMA_01220.
- L-argininium(1+) [periplasm] + L-ornithinium(1+) [cytosol] ⇌ L-argininium(1+) [cytosol] + L-ornithinium(1+) [periplasm]. arginine/ornithine antiporter (periplasm), encoded by LNFEKHMA_00503.
- agmatinium(2+) [cytosol] + L-argininium(1+) [periplasm] ⇌ agmatinium(2+) [periplasm] + L-argininium(1+) [cytosol]. Arginine/agmatine antiport (periplasm), encoded by LNFEKHMA_02546.
- L-argininium(1+) [cytosol] + hydron [periplasm] → L-argininium(1+) [periplasm] + hydron [cytosol]. L-arginine transport out via proton antiport (cytoplasm to periplasm), encoded by LNFEKHMA_01836.
- L-argininium(1+) [periplasm] + ATP(4-) [cytosol] + H2O [cytosol] → ADP(3-) [cytosol] + L-argininium(1+) [cytosol] + hydron [cytosol] + phosphate [cytosol]. L-arginine transport via ABC system (periplasm) (EC 3.6.3.21), encoded by (LNFEKHMA_01218 and LNFEKHMA_01216 and LNFEKHMA_01220 and LNFEKHMA_01217) or (LNFEKHMA_04239 and LNFEKHMA_04235 and LNFEKHMA_04238 and LNFEKHMA_04237 and LNFEKHMA_04236).
- hydron [periplasm] + (R)-lipoic acid [periplasm] → hydron [cytosol] + (R)-lipoic acid [cytosol]. Lipoate transport via proton symport (periplasm), no gene assigned.
- hydron [periplasm] + shikimate [periplasm] → hydron [cytosol] + shikimate [cytosol]. shikimate transport in via proton symport (periplasm), encoded by LNFEKHMA_00880.
- hydron [periplasm] + melibiose [periplasm] → hydron [cytosol] + melibiose [cytosol]. melibiose transport in via symport (periplasm), encoded by LNFEKHMA_02541 or LNFEKHMA_03655.
- hydron [periplasm] + melibiose [cytosol] → hydron [cytosol] + melibiose [periplasm]. melibiose transport in via antiport (periplasm), encoded by LNFEKHMA_00423.
- hydron [periplasm] + L-rhamnopyranose [periplasm] → hydron [cytosol] + L-rhamnopyranose [cytosol]. L-rhamnose transport via proton symport (periplasm), encoded by LNFEKHMA_02760.
- hydron [periplasm] + inosine [periplasm] → hydron [cytosol] + inosine [cytosol]. inosine transport in via proton symport (periplasm), encoded by LNFEKHMA_01874 or LNFEKHMA_01315 or LNFEKHMA_01303.
- hydron [periplasm] + inosine [cytosol] → hydron [cytosol] + inosine [periplasm]. inosine transport out via proton antiport (perisplasm), encoded by LNFEKHMA_03008.
- hydron [periplasm] + L-lyxopyranose [periplasm] → hydron [cytosol] + L-lyxopyranose [cytosol]. L-Lyxose transport via proton symport (periplasm), encoded by LNFEKHMA_02760.
- hydron [periplasm] + S-methyl-L-methionine [periplasm] → hydron [cytosol] + S-methyl-L-methionine [cytosol]. S-methylmethionine permease (periplasm), encoded by LNFEKHMA_03571.
- hydron [periplasm] + lactose [cytosol] → hydron [cytosol] + lactose [periplasm]. Lactose transport via proton aniport (periplasm), encoded by LNFEKHMA_00423 or LNFEKHMA_01074 or LNFEKHMA_03400.
- hydron [periplasm] + lactose [periplasm] → hydron [cytosol] + lactose [cytosol]. Lactose transport via proton symport (periplasm), encoded by LNFEKHMA_03655.
- D-glucopyranose [periplasm] + hydron [periplasm] → D-glucopyranose [cytosol] + hydron [cytosol]. D-glucose transport in via proton symport (periplasm), encoded by LNFEKHMA_01853.
- hydron [periplasm] + 7H-xanthine [periplasm] → hydron [cytosol] + 7H-xanthine [cytosol]. xanthine transport in via proton symport (periplasm), encoded by LNFEKHMA_01796 or LNFEKHMA_03017 or LNFEKHMA_01801.
- 7H-xanthine [periplasm] ⇌ 7H-xanthine [cytosol]. xanthine reversible transport (periplasm), no gene assigned.
- guanine [periplasm] + hydron [periplasm] → guanine [cytosol] + hydron [cytosol]. guanine transport in via proton symport (periplasm), encoded by LNFEKHMA_03017.
- guanine [periplasm] ⇌ guanine [cytosol]. Guanine transport via diffusion (periplasm), encoded by LNFEKHMA_01798 or LNFEKHMA_02599.
- formate [periplasm] + hydron [periplasm] → formate [cytosol] + hydron [cytosol]. formate transport via proton symport (uptake only, periplasm), encoded by LNFEKHMA_04279 or LNFEKHMA_01405.
- formate [cytosol] → formate [periplasm]. formate transport via diffusion (cytoplasm to periplasm), encoded by LNFEKHMA_04279 or LNFEKHMA_01405.
- hydron [periplasm] + manganese(2+) [periplasm] → hydron [cytosol] + manganese(2+) [cytosol]. manganese (Mn+2) transport in via proton symport (periplasm), encoded by LNFEKHMA_01302.
- hydron [periplasm] + L-homoserine [cytosol] → hydron [cytosol] + L-homoserine [periplasm]. L-homoserineserine efflux via proton symport, encoded by LNFEKHMA_04188 or LNFEKHMA_02848.
- hydron [periplasm] + uracil [periplasm] → hydron [cytosol] + uracil [cytosol]. uracil transport in via proton symport (periplasm), encoded by LNFEKHMA_01410 or LNFEKHMA_04383.
- uracil [cytosol] → uracil [periplasm]. uracil export via facillitated diffusion (periplasm), no gene assigned.
- guanosine [periplasm] + hydron [periplasm] → guanosine [cytosol] + hydron [cytosol]. guanosine transport in via proton symport (periplasm), encoded by LNFEKHMA_01874.
- guanosine [cytosol] + hydron [periplasm] → guanosine [periplasm] + hydron [cytosol]. guanosine transport out via proton antiport (periplasm), encoded by LNFEKHMA_03008.
- glycine betaine [periplasm] + hydron [periplasm] → glycine betaine [cytosol] + hydron [cytosol]. Glycine betaine transport via proton symport (periplasm), encoded by LNFEKHMA_00701 or LNFEKHMA_02551.
- glycine betaine [cytosol] + hydron [periplasm] → glycine betaine [periplasm] + hydron [cytosol]. Glycine betaine transport via proton antiport (periplasm), encoded by LNFEKHMA_03852.
- ATP(4-) [cytosol] + glycine betaine [periplasm] + H2O [cytosol] → ADP(3-) [cytosol] + glycine betaine [cytosol] + hydron [cytosol] + phosphate [cytosol]. Glycine betaine transport via ABC system (periplasm), encoded by (LNFEKHMA_01035 and LNFEKHMA_01033 and LNFEKHMA_01034 and LNFEKHMA_01032) or (LNFEKHMA_01585 and LNFEKHMA_01587 and LNFEKHMA_01586).
- D-galactonate [periplasm] + hydron [periplasm] → D-galactonate [cytosol] + hydron [cytosol]. D-galactonate transport via proton symport (periplasm), encoded by LNFEKHMA_02977.
- hydron [periplasm] + D-serine [periplasm] → hydron [cytosol] + D-serine [cytosol]. D-serine transport in via proton symport (periplasm), encoded by LNFEKHMA_02450.
- hydron [periplasm] + L-threonine zwitterion [cytosol] → hydron [cytosol] + L-threonine zwitterion [periplasm]. L-threonine efflux transport via proton antiport (periplasm), encoded by LNFEKHMA_04188 or LNFEKHMA_02849.
- ATP(4-) [cytosol] + H2O [cytosol] + L-threonine zwitterion [periplasm] → ADP(3-) [cytosol] + hydron [cytosol] + phosphate [cytosol] + L-threonine zwitterion [cytosol]. L-threonine transport via ABC system (periplasm), encoded by LNFEKHMA_02358 and LNFEKHMA_02357 and LNFEKHMA_02362 and LNFEKHMA_02359 and LNFEKHMA_02356.
- sodium(1+) [periplasm] + L-threonine zwitterion [periplasm] → sodium(1+) [cytosol] + L-threonine zwitterion [cytosol]. L-threonine  via sodium symport (periplasm), encoded by LNFEKHMA_01996.
- hydron [periplasm] + L-threonine zwitterion [periplasm] → hydron [cytosol] + L-threonine zwitterion [cytosol]. L-threonine reversible transport via proton symport (periplasm), encoded by LNFEKHMA_02021.
- 2 hydron [periplasm] + orotate [periplasm] → 2 hydron [cytosol] + orotate [cytosol]. Orotate transport via proton symport (2 H) (periplasm), encoded by LNFEKHMA_03149.
- 2 hydron [periplasm] + (R)-malate(2-) [periplasm] → 2 hydron [cytosol] + (R)-malate(2-) [cytosol]. D-Malate transport via proton symport (2 H) (periplasm), encoded by LNFEKHMA_03149.
- L-phenylalanine zwitterion [cytosol] → L-phenylalanine zwitterion [periplasm]. L-phenylalanine transport out (periplasm), encoded by LNFEKHMA_00368.
- L-tyrosine [cytosol] → L-tyrosine [periplasm]. L-tyrosine transport out (periplasm), encoded by LNFEKHMA_00368.
- L-tryptophan zwitterion [cytosol] → L-tryptophan zwitterion [periplasm]. L-tryptophan transport out (periplasm), encoded by LNFEKHMA_00368.
- ATP(4-) [cytosol] + H2O [cytosol] + taurine [periplasm] → ADP(3-) [cytosol] + hydron [cytosol] + phosphate [cytosol] + taurine [cytosol]. taurine transport via ABC system (periplasm) (EC 3.6.3.36), encoded by LNFEKHMA_03676 and LNFEKHMA_03678 and LNFEKHMA_03677.
- H2O [cytosol] + NMN(-) [periplasm] → hydron [cytosol] + nicotinamide [cytosol] + D-ribofuranose 5-phosphate(2-) [cytosol]. NMN transport via NMN glycohydrolase (periplasm) (EC 3.2.2.14), no gene assigned.
- ATP(4-) [cytosol] + H2O [cytosol] + thiamine(1+) [periplasm] → ADP(3-) [cytosol] + hydron [cytosol] + phosphate [cytosol] + thiamine(1+) [cytosol]. thiamine transport via ABC system (periplasm), encoded by LNFEKHMA_03395 and LNFEKHMA_03397 and LNFEKHMA_03396.
- phosphonatoenolpyruvate [cytosol] + alpha,alpha-trehalose [periplasm] → pyruvate [cytosol] + alpha,alpha-trehalose 6-phosphate(2-) [cytosol]. trehalose transport via PEP:Pyr PTS (periplasm) (EC 2.7.1.69), encoded by LNFEKHMA_01327 and LNFEKHMA_02420 and LNFEKHMA_01326 and LNFEKHMA_01325.
- ATP(4-) [cytosol] + H2O [cytosol] + D-xylopyranose [periplasm] → ADP(3-) [cytosol] + hydron [cytosol] + phosphate [cytosol] + D-xylopyranose [cytosol]. D-xylose transport via ABC system (periplasm), encoded by LNFEKHMA_03106 and LNFEKHMA_03108 and LNFEKHMA_03107.
- ATP(4-) [cytosol] + cob(I)alamin(1-) [periplasm] + H2O [cytosol] → ADP(3-) [cytosol] + cob(I)alamin(1-) [cytosol] + hydron [cytosol] + phosphate [cytosol]. Cob(1)alamin transport via ABC system (periplasm) (EC 3.6.3.33), encoded by LNFEKHMA_00610 and LNFEKHMA_03484 and LNFEKHMA_00612.
- N-acetyl-D-glucosamine [periplasm] + phosphonatoenolpyruvate [cytosol] → N-acetyl-D-glucosamine 6-phosphate(2-) [cytosol] + pyruvate [cytosol]. N-Acetyl-D-glucosamine transport via PEP:Pyr PTS  (periplasm), encoded by (LNFEKHMA_01326 and LNFEKHMA_01327 and LNFEKHMA_01325 and LNFEKHMA_04478) or (LNFEKHMA_01325 and LNFEKHMA_01326 and LNFEKHMA_03989).
- N-acetyl-D-mannosamine [periplasm] + phosphonatoenolpyruvate [cytosol] → N-acetyl-D-mannopyranosamine 6-phosphate(2-) [cytosol] + pyruvate [cytosol]. N-acetyl-D-mannosamine transport via PTS  (periplasm), encoded by LNFEKHMA_01325 and LNFEKHMA_00719 and LNFEKHMA_01326 and LNFEKHMA_00718 and LNFEKHMA_00720.
- meso-2,6-diaminopimelic acid dizwitterion [periplasm] + ATP(4-) [cytosol] + H2O [cytosol] → meso-2,6-diaminopimelic acid dizwitterion [cytosol] + ADP(3-) [cytosol] + hydron [cytosol] + phosphate [cytosol]. M-diaminopimelic acid ABC transport (periplasm), no gene assigned.
- acetate [periplasm] + sodium(1+) [periplasm] → acetate [cytosol] + sodium(1+) [cytosol]. Na+/Acetate symport (periplasm), encoded by LNFEKHMA_02596.
- dihydroxyacetone [periplasm] ⇌ dihydroxyacetone [cytosol]. Dihydroxyacetone transport via facilitated diffusion (periplasm), no gene assigned.
- aldehydo-D-allose [periplasm] + ATP(4-) [cytosol] + H2O [cytosol] → ADP(3-) [cytosol] + aldehydo-D-allose [cytosol] + hydron [cytosol] + phosphate [cytosol]. D-allose transport via ABC system (periplasm), encoded by LNFEKHMA_02574 and LNFEKHMA_02573 and LNFEKHMA_02575.
- L-aspartate(1-) [periplasm] + ATP(4-) [cytosol] + H2O [cytosol] → ADP(3-) [cytosol] + L-aspartate(1-) [cytosol] + hydron [cytosol] + phosphate [cytosol]. L-aspartate transport via ABC system (periplasm) (EC 3.6.3.21), encoded by LNFEKHMA_03969 and LNFEKHMA_03967 and LNFEKHMA_03970 and LNFEKHMA_03968.
- hypoxanthine [periplasm] ⇌ hypoxanthine [cytosol]. Hypoxanthine transport (periplasm), encoded by LNFEKHMA_02599 or LNFEKHMA_01798.
- nicotinate [periplasm] → nicotinate [cytosol]. Nicotinic acid uptake (periplasm), no gene assigned.
- (R)-carnitine [periplasm] + 4-(trimethylammonio)butanoate [cytosol] → (R)-carnitine [cytosol] + 4-(trimethylammonio)butanoate [periplasm]. Carnitine/butyrobetaine antiporter (periplasm), encoded by LNFEKHMA_03369.
- beta-D-fructofuranose [periplasm] + phosphonatoenolpyruvate [cytosol] → beta-D-fructofuranose 1-phosphate(2-) [cytosol] + pyruvate [cytosol]. D-fructose transport via PEP:Pyr PTS (periplasm), encoded by LNFEKHMA_01325 and LNFEKHMA_01070 and LNFEKHMA_01073 and LNFEKHMA_01326.
- phosphonatoenolpyruvate [cytosol] + D-glucitol [periplasm] → pyruvate [cytosol] + D-glucitol 6-phosphate(2-) [cytosol]. D-sorbitol transport via PEP:Pyr PTS (periplasm), encoded by LNFEKHMA_01326 and LNFEKHMA_01613 and LNFEKHMA_01612 and LNFEKHMA_01611 and LNFEKHMA_01325.
- ATP(4-) [cytosol] + butane-1-sulfonate [periplasm] + H2O [cytosol] → ADP(3-) [cytosol] + butane-1-sulfonate [cytosol] + hydron [cytosol] + phosphate [cytosol]. butanesulfonate transport via ABC system (periplasm), encoded by (LNFEKHMA_04309 and LNFEKHMA_04308 and LNFEKHMA_04311) or (LNFEKHMA_03677 and LNFEKHMA_03676 and LNFEKHMA_03678).
- ATP(4-) [cytosol] + ethanesulfonate [periplasm] + H2O [cytosol] → ADP(3-) [cytosol] + ethanesulfonate [cytosol] + hydron [cytosol] + phosphate [cytosol]. ethanesulfonate transport via ABC system (periplasm), encoded by LNFEKHMA_04309 and LNFEKHMA_04308 and LNFEKHMA_04311.
- ATP(4-) [cytosol] + H2O [cytosol] + sulfonatoacetate [periplasm] → ADP(3-) [cytosol] + hydron [cytosol] + phosphate [cytosol] + sulfonatoacetate [cytosol]. sulfoacetate transport via ABC system (periplasm), encoded by LNFEKHMA_04309 and LNFEKHMA_04308 and LNFEKHMA_04311.
- ATP(4-) [cytosol] + H2O [cytosol] + ferroheme b(2-) [cytosol] → ADP(3-) [cytosol] + hydron [cytosol] + ferroheme b(2-) [periplasm] + phosphate [cytosol]. protoheme transport via ABC system (periplasm) (EC 3.6.3.41), encoded by LNFEKHMA_01102 and LNFEKHMA_01103 and LNFEKHMA_01101 and LNFEKHMA_01104 and LNFEKHMA_01105.
- ATP(4-) [cytosol] + H2O [cytosol] + L-methionine (S)-S-oxide [periplasm] → ADP(3-) [cytosol] + hydron [cytosol] + L-methionine (S)-S-oxide [cytosol] + phosphate [cytosol]. L-methionine S-oxide transport via ABC system (periplasm), no gene assigned.
- ATP(4-) [cytosol] + H2O [cytosol] + isethionate [periplasm] → ADP(3-) [cytosol] + hydron [cytosol] + isethionate [cytosol] + phosphate [cytosol]. isethionate transport via ABC system (periplasm), encoded by (LNFEKHMA_03676 and LNFEKHMA_03677 and LNFEKHMA_03678) or (LNFEKHMA_04308 and LNFEKHMA_04309 and LNFEKHMA_04311).